conversion (BioSystemsUM/merlinv4_paper): Pyruvate metabolism
Organism: Lactiplantibacillus plantarum WCFS1
4 reactions and 4 genes.
The model file names no subsystems; reactions are grouped by the subsystem or pathway that their identifiers have in BiGG, VMH, KEGG or MetaCyc, so a group may be only a fragment of its pathway.

reaction | equation | compartment | EC | gene rule | PMID
ALCD2x: Ethanol+Nicotinamideadeninedinucleotide<=>Acetaldehyde+H++Nicotinamideadeninedinucleotide-reduced | Ethanol_C2H6O + Nicotinamide adenine dinucleotide_C21H26N7O14P2 <=> Acetaldehyde_C2H4O + Nicotinamide adenine dinucleotide - reduced_C21H27N7O14P2 + H+_H | 3 | 1.1.1.1, 1.1.1.71 | lp_2873 | -
ACALD: Acetaldehyde+CoenzymeA+Nicotinamideadeninedinucleotide<=>H++Nicotinamideadeninedinucleotide-reduced+Acetyl-CoA | Coenzyme A_C21H32N7O16P3S + Acetaldehyde_C2H4O + Nicotinamide adenine dinucleotide_C21H26N7O14P2 <=> Acetyl-CoA_C23H34N7O17P3S + Nicotinamide adenine dinucleotide - reduced_C21H27N7O14P2 + H+_H | 3 | 1.2.1.10 | lp_3662 | -
PTAr: Phosphate+Acetyl-CoA<=>CoenzymeA+Acetylphosphate | Phosphate_HO4P + Acetyl-CoA_C23H34N7O17P3S <=> Coenzyme A_C21H32N7O16P3S + Acetyl phosphate_C2H3O5P | 3 | 2.3.1.8 | lp_0807 | -
PFL: CoenzymeA+Pyruvate<=>Formate+Acetyl-CoA | Coenzyme A_C21H32N7O16P3S + Pyruvate_C3H3O3 <=> Acetyl-CoA_C23H34N7O17P3S + Formate_CH1O2 | 3 | 2.3.1.54 | lp_3313 | -